AGORA2 Escherichia coli KTE23: Histidine metabolism
Organism: Escherichia coli KTE23
16 reactions and 18 genes.

- ATP + 5-Phospho-alpha-D-ribose 1-diphosphate -> Diphosphate + 1-(5-Phosphoribosyl)-ATP in the cytosol. ATP phosphoribosyltransferase (EC 2.4.2.17), encoded by 1169342.3.2527_1.peg.
- Water + 1-(5-Phosphoribosyl)-ATP -> proton + Diphosphate + 1-(5-Phosphoribosyl)-AMP in the cytosol. phosphoribosyl-ATP pyrophosphatase (EC 3.6.1.31), encoded by 1169342.3.2534_5_4.peg.
- Water + 1-(5-Phosphoribosyl)-AMP -> 1-(5-Phosphoribosyl)-5-[(5-phosphoribosylamino)methylideneamino]imidazole-4-carboxamide in the cytosol. phosphoribosyl-AMP cyclohydrolase (EC 3.5.4.19), encoded by 1169342.3.2534_5_4.peg.
- 1-(5-Phosphoribosyl)-5-[(5-phosphoribosylamino)methylideneamino]imidazole-4-carboxamide <-> 5-[(5-phospho-1-deoxyribulos-1-ylamino)methylideneamino]-1-(5-phosphoribosyl)imidazole-4-carboxamide in the cytosol. 1-(5-phosphoribosyl)-5-[(5-phosphoribosylamino)methylideneamino)imidazole-4-carboxamide isomerase (EC 5.3.1.16), encoded by 1169342.3.2532_6.peg.
- L-glutamine + 5-[(5-phospho-1-deoxyribulos-1-ylamino)methylideneamino]-1-(5-phosphoribosyl)imidazole-4-carboxamide -> 5-Amino-1-(5-Phospho-D-ribosyl)imidazole-4-carboxamide + D-erythro-1-(Imidazol-4-yl)glycerol 3-phosphate + L-glutamate + proton in the cytosol. Imidazole-glycerol-3-phosphate synthase (EC 2.4.2.-), encoded by 1169342.3.2531_7.peg.
- D-erythro-1-(Imidazol-4-yl)glycerol 3-phosphate -> Water + 3-(Imidazol-4-yl)-2-oxopropyl phosphate in the cytosol. imidazoleglycerol-phosphate dehydratase (EC 4.2.1.19), encoded by 1169342.3.2530_11_8.peg.
- 2-Oxoglutarate + L-Histidinol phosphate <-> L-glutamate + 3-(Imidazol-4-yl)-2-oxopropyl phosphate in the cytosol. Histidinol-phosphate aminotransferase (EC 2.6.1.9), encoded by 1169342.3.2529_9.peg.
- N-Formimidoyl-L-glutamate + Water + proton -> Formamide + L-glutamate in the cytosol. formimidoylglutamase (EC 3.5.3.8), encoded by WEE_RS00490.
- Water + L-Histidinol phosphate -> L-Histidinol + hydrogenphosphate in the cytosol. histidinol-phosphatase (EC 3.1.3.15), encoded by 1169342.3.2530_11_8.peg.
- Water + L-Histidinol + 2 Nicotinamide adenine dinucleotide -> 3 proton + L-histidine + 2 Nicotinamide adenine dinucleotide - reduced in the cytosol. histidinol dehydrogenase (EC 1.1.1.23), encoded by 1169342.3.2528_15.peg.
- proton + L-histidine -> Carbon dioxide + Histamine in the cytosol. Histidine Decarboxylase (EC 4.1.1.22, 4.1.1.28), encoded by WEE_RS00750 or WP_001005579.1.
- L-Histidinol + Nicotinamide adenine dinucleotide <-> proton + L-Histidinal + Nicotinamide adenine dinucleotide - reduced in the cytosol. L-histidinol:NAD+ oxidoreductase, encoded by (WEE_RS10685 or WP_001524971.1) or (WEE_RS10685 or WP_001524971.1).
- Water + L-Histidinal + Nicotinamide adenine dinucleotide -> 2 proton + L-histidine + Nicotinamide adenine dinucleotide - reduced in the cytosol. L-histidinal:NAD+ oxidoreductase, encoded by (WEE_RS10685 or WP_001524971.1) or (WP_001524971.1 or WEE_RS10685).
- Water + imidazole-4-acetaldehyde + Nicotinamide adenine dinucleotide -> 2 proton + imidazol-4-ylacetate + Nicotinamide adenine dinucleotide - reduced in the cytosol. Imidazole Acetaldeyde Dehydrogenase (EC 1.2.1.3), encoded by WP_001075686.1 or WP_000183978.1 or WP_000115933.1 or WP_000153502.1.
- Water + Indole-3-acetamide -> indole-3-acetate + Ammonium in the cytosol. iad[c] amidohydrolase (EC 3.5.1.4), encoded by WEE_RS19290.
- Water + N-Formyl-L-aspartate <-> L-aspartate + Formate in the cytosol. N-Formyl-L-aspartate amidohydrolase, encoded by WEE_RS12160.

Genes: 1169342.3.2527_1.peg, WEE_RS00490, WEE_RS00750, WP_001005579.1, 1169342.3.2528_15.peg, WEE_RS10685, WP_001524971.1, 1169342.3.2530_11_8.peg, 1169342.3.2529_9.peg, 1169342.3.2531_7.peg, WP_001075686.1, WP_000183978.1, WP_000115933.1, WP_000153502.1, WEE_RS19290, WEE_RS12160, 1169342.3.2534_5_4.peg, 1169342.3.2532_6.peg